A KEGG organism pathway
Organism: Legionella pneumophila Corby (Prokaryotes > Bacteria > other Gammaproteobacteria > Legionella)
Derived from the reference map by orthology, which does not show that the pathway is active here.

[Reaction sequence 1]
Step 1: L-Glutamate => L-Glutamyl-tRNA(Glu). tRNA(Glu) + L-Glutamate + ATP <=> L-Glutamyl-tRNA(Glu) + Diphosphate + AMP (R05578, EC 6.1.1.17). Catalysed by glutamyl-tRNA synthetase: gltX (LPC_1365).
Step 2: L-Glutamyl-tRNA(Glu) => (S)-4-Amino-5-oxopentanoate. L-Glutamyl-tRNA(Glu) + NADPH + H+ <=> (S)-4-Amino-5-oxopentanoate + tRNA(Glu) + NADP+ (R04109, EC 1.2.1.70). Catalysed by glutamyl-tRNA reductase: hemA (LPC_1803).
Step 3: (S)-4-Amino-5-oxopentanoate => 5-Aminolevulinate. 5-Aminolevulinate <=> (S)-4-Amino-5-oxopentanoate (R02272, EC 5.4.3.8). Catalysed by glutamate-1-semialdehyde 2,1-aminomutase: hemL (LPC_0955).
Step 4: 5-Aminolevulinate => Porphobilinogen. 2 5-Aminolevulinate <=> Porphobilinogen + 2 H2O (R00036, EC 4.2.1.24). Catalysed by porphobilinogen synthase: hemB (LPC_1252).
Step 5: Porphobilinogen => Hydroxymethylbilane. 4 Porphobilinogen + H2O <=> Hydroxymethylbilane + 4 Ammonia (R00084, EC 2.5.1.61). Catalysed by hydroxymethylbilane synthase: hemC (LPC_0395).
Step 6: Hydroxymethylbilane => Uroporphyrinogen III. Hydroxymethylbilane <=> Uroporphyrinogen III + H2O (R03165, EC 4.2.1.75). Catalysed by uroporphyrinogen-III synthase: hemD (LPC_0394).
Step 7: Uroporphyrinogen III => Coproporphyrinogen III. Uroporphyrinogen III <=> Coproporphyrinogen III + 4 CO2 (R03197, EC 4.1.1.37). Catalysed by uroporphyrinogen decarboxylase: hemE (LPC_1512).
Step 8: Coproporphyrinogen III => Protoporphyrinogen IX. Coproporphyrinogen III + Oxygen <=> Protoporphyrinogen IX + 2 CO2 + 2 H2O (R03220, EC 1.3.3.3). Catalysed by coproporphyrinogen III oxidase: hemF (LPC_0684).
Step 9: Protoporphyrinogen IX => Protoporphyrin. Protoporphyrinogen IX + 3 Acceptor <=> Protoporphyrin + 3 Reduced acceptor (R12605, EC 1.3.99.-). Catalysed by protoporphyrinogen IX oxidase: LPC_0957.
Step 10: Protoporphyrin => Heme. Protoporphyrin + Fe2+ <=> Heme + 2 H+ (R00310, EC 4.98.1.1). Catalysed by protoporphyrin/coproporphyrin ferrochelatase: hemH (LPC_2918).

[Reaction sequence 2]
Step 1: Malonyl-[acyl-carrier protein] => Malonyl-[acp] methyl ester. S-Adenosyl-L-methionine + Malonyl-[acyl-carrier protein] <=> S-Adenosyl-L-homocysteine + Malonyl-[acp] methyl ester (R09543, EC 2.1.1.197). Catalysed by malonyl-CoA O-methyltransferase: bioC (LPC_1798).
Step 2: Malonyl-[acp] methyl ester => 3-Ketoglutaryl-[acp] methyl ester. Malonyl-[acp] methyl ester + Malonyl-[acyl-carrier protein] <=> 3-Ketoglutaryl-[acp] methyl ester + CO2 + Acyl-carrier protein (R10115, EC 2.3.1.179, 2.3.1.41). Catalysed by 3-oxoacyl-[acyl-carrier-protein] synthase I: fabFn (LPC_2982), fabFc (LPC_2983); 3-oxoacyl-[acyl-carrier-protein] synthase II: fabF (LPC_0121), fabF (LPC_0813), LPC_1412.
Step 3: 3-Ketoglutaryl-[acp] methyl ester => 3-Hydroxyglutaryl-[acp] methyl ester. 3-Ketoglutaryl-[acp] methyl ester + NADPH + H+ <=> 3-Hydroxyglutaryl-[acp] methyl ester + NADP+ (R10116, EC 1.1.1.100). Catalysed by 3-oxoacyl-[acyl-carrier protein] reductase: LPC_0811, fabG (LPC_1699).
Step 4: 3-Hydroxyglutaryl-[acp] methyl ester => Enoylglutaryl-[acp] methyl ester. 3-Hydroxyglutaryl-[acp] methyl ester <=> Enoylglutaryl-[acp] methyl ester + H2O (R10117, EC 4.2.1.59). Catalysed by 3-hydroxyacyl-[acyl-carrier-protein] dehydratase: LPC_2836.
Step 5: Enoylglutaryl-[acp] methyl ester => Glutaryl-[acp] methyl ester. Enoylglutaryl-[acp] methyl ester + NADPH + H+ <=> Glutaryl-[acp] methyl ester + NADP+ (R10118, EC 1.3.1.10). Catalysed by enoyl-[acyl-carrier protein] reductase I: fabI (LPC_1299).
Step 6: Glutaryl-[acp] methyl ester => 3-Ketopimeloyl-[acp] methyl ester. Glutaryl-[acp] methyl ester + Malonyl-[acyl-carrier protein] <=> 3-Ketopimeloyl-[acp] methyl ester + CO2 + Acyl-carrier protein (R10119, EC 2.3.1.179, 2.3.1.41). Catalysed by 3-oxoacyl-[acyl-carrier-protein] synthase I: fabFn, fabFc; 3-oxoacyl-[acyl-carrier-protein] synthase II: fabF, LPC_1412.
Step 7: 3-Ketopimeloyl-[acp] methyl ester => 3-Hydroxypimeloyl-[acp] methyl ester. 3-Ketopimeloyl-[acp] methyl ester + NADPH + H+ <=> 3-Hydroxypimeloyl-[acp] methyl ester + NADP+ (R10120, EC 1.1.1.100). Catalysed by 3-oxoacyl-[acyl-carrier protein] reductase: LPC_0811, fabG.
Step 8: 3-Hydroxypimeloyl-[acp] methyl ester => Enoylpimeloyl-[acp] methyl ester. 3-Hydroxypimeloyl-[acp] methyl ester <=> Enoylpimeloyl-[acp] methyl ester + H2O (R10121, EC 4.2.1.59). Catalysed by 3-hydroxyacyl-[acyl-carrier-protein] dehydratase: LPC_2836.
Step 9: Enoylpimeloyl-[acp] methyl ester => Pimeloyl-[acyl-carrier protein] methyl ester. Enoylpimeloyl-[acp] methyl ester + NADPH + H+ <=> Pimeloyl-[acyl-carrier protein] methyl ester + NADP+ (R10122, EC 1.3.1.10). Catalysed by enoyl-[acyl-carrier protein] reductase I: fabI.
Step 10: Pimeloyl-[acyl-carrier protein] methyl ester => Pimeloyl-[acyl-carrier protein]. Pimeloyl-[acyl-carrier protein] methyl ester + H2O <=> Pimeloyl-[acyl-carrier protein] + Methanol (R09725, EC 3.1.1.85). Catalysed by pimeloyl-[acyl-carrier protein] methyl ester esterase: bioH (LPC_0888).

[Reaction sequence 3]
Step 1: UMP <=> UDP. ATP + UMP <=> ADP + UDP (R00158, EC 2.7.4.22). Catalysed by uridylate kinase: pyrH (LPC_1141).
Step 2: UDP <=> UTP. ATP + UDP <=> ADP + UTP (R00156, EC 2.7.4.6). Catalysed by nucleoside-diphosphate kinase: ndk (LPC_0969).
Step 3: UTP => CTP. ATP + UTP + Ammonia <=> ADP + Orthophosphate + CTP (R00571, EC 6.3.4.2). Catalysed by CTP synthase: pyrG (LPC_0648). Alternatively: ATP + UTP + L-Glutamine + H2O <=> ADP + Orthophosphate + CTP + L-Glutamate (R00573, EC 6.3.4.2). Catalysed by CTP synthase: pyrG.
Step 4: CTP <=> CDP. ATP + CDP <=> ADP + CTP (R00570, EC 2.7.4.6). Catalysed by nucleoside-diphosphate kinase: ndk.

[Reaction sequence 4]
Step 1: L-Aspartate => Iminoaspartate. L-Aspartate + Oxygen <=> Iminoaspartate + Hydrogen peroxide (R00481, EC 1.4.3.16). Catalysed by L-aspartate oxidase: nadB (LPC_2495).
Step 2: Iminoaspartate => Quinolinate. Quinolinate + 2 H2O + Orthophosphate <=> Iminoaspartate + Glycerone phosphate (R04292, EC 2.5.1.72). Catalysed by quinolinate synthase: nadA (LPC_2496).
Step 3: Quinolinate => Nicotinate D-ribonucleotide. Nicotinate D-ribonucleotide + Diphosphate + CO2 <=> Quinolinate + 5-Phospho-alpha-D-ribose 1-diphosphate (R03348, EC 2.4.2.19). Catalysed by nicotinate-nucleotide pyrophosphorylase (carboxylating): nadC (LPC_2488).
Step 4: Nicotinate D-ribonucleotide => Deamino-NAD+. ATP + Nicotinate D-ribonucleotide <=> Diphosphate + Deamino-NAD+ (R03005, EC 2.7.7.18). Catalysed by nicotinate-nucleotide adenylyltransferase: nadD (LPC_0761).
Step 5: Deamino-NAD+ => NAD+. ATP + Deamino-NAD+ + L-Glutamine + H2O <=> AMP + Diphosphate + NAD+ + L-Glutamate (R00257, EC 6.3.5.1). Catalysed by NAD+ synthase (glutamine-hydrolysing): nadE (LPC_2558).

[Reaction sequence 5]
Step 1: Pantothenate => D-4'-Phosphopantothenate. ATP + Pantothenate <=> ADP + D-4'-Phosphopantothenate (R03018, EC 2.7.1.33). Catalysed by type III pantothenate kinase: baf (LPC_2380).
Step 2: D-4'-Phosphopantothenate => (R)-4'-Phosphopantothenoyl-L-cysteine. CTP + D-4'-Phosphopantothenate + L-Cysteine <=> CMP + Diphosphate + (R)-4'-Phosphopantothenoyl-L-cysteine (R04231, EC 6.3.2.5). Catalysed by phosphopantothenoylcysteine decarboxylase / phosphopantothenate---cysteine ligase: dfp (LPC_1990).
Step 3: (R)-4'-Phosphopantothenoyl-L-cysteine => Pantetheine 4'-phosphate. (R)-4'-Phosphopantothenoyl-L-cysteine <=> Pantetheine 4'-phosphate + CO2 (R03269, EC 4.1.1.36). Catalysed by phosphopantothenoylcysteine decarboxylase / phosphopantothenate---cysteine ligase: dfp.
Step 4: Pantetheine 4'-phosphate => Dephospho-CoA. ATP + Pantetheine 4'-phosphate <=> Diphosphate + Dephospho-CoA (R03035, EC 2.7.7.3). Catalysed by pantetheine-phosphate adenylyltransferase: kdtB (LPC_2752).
Step 5: Dephospho-CoA => CoA. ATP + Dephospho-CoA <=> ADP + CoA (R00130, EC 2.7.1.24). Catalysed by dephospho-CoA kinase: coaE (LPC_0882).

[Reaction sequence 6]
Step 1: Pimeloyl-[acyl-carrier protein] => 8-Amino-7-oxononanoate. Pimeloyl-[acyl-carrier protein] + L-Alanine <=> 8-Amino-7-oxononanoate + Acyl-carrier protein + CO2 (R10124, EC 2.3.1.47). Catalysed by 8-amino-7-oxononanoate synthase: bioF (LPC_0887).
Step 2: New starting compound: Pimeloyl-CoA => 8-Amino-7-oxononanoate. Pimeloyl-CoA + L-Alanine <=> 8-Amino-7-oxononanoate + CoA + CO2 (R03210, EC 2.3.1.47). Catalysed by 8-amino-7-oxononanoate synthase: bioF.
Step 3: 8-Amino-7-oxononanoate => 7,8-Diaminononanoate. S-Adenosyl-L-methionine + 8-Amino-7-oxononanoate <=> S-Adenosyl-4-methylthio-2-oxobutanoate + 7,8-Diaminononanoate (R03231, EC 2.6.1.62). Catalysed by adenosylmethionine---8-amino-7-oxononanoate aminotransferase: bioA (LPC_0885).
Step 4: 7,8-Diaminononanoate => Dethiobiotin. ATP + 7,8-Diaminononanoate + CO2 <=> ADP + Orthophosphate + Dethiobiotin (R03182, EC 6.3.3.3). Catalysed by dethiobiotin synthetase: bioD (LPC_0889).
Step 5: Dethiobiotin => Biotin. Dethiobiotin + Sulfur donor + 2 S-Adenosyl-L-methionine + 2 e- + 2 H+ <=> Biotin + 2 L-Methionine + 2 5'-Deoxyadenosine (R01078, EC 2.8.1.6). Catalysed by biotin synthase: bioB (LPC_0886).

[Reaction sequence 7]
Step 1: IMP => N6-(1,2-Dicarboxyethyl)-AMP. GTP + IMP + L-Aspartate <=> GDP + Orthophosphate + N6-(1,2-Dicarboxyethyl)-AMP (R01135, EC 6.3.4.4). Catalysed by adenylosuccinate synthase: purA (LPC_2858).
Step 2: N6-(1,2-Dicarboxyethyl)-AMP => AMP. N6-(1,2-Dicarboxyethyl)-AMP <=> Fumarate + AMP (R01083, EC 4.3.2.2). Catalysed by adenylosuccinate lyase: purB (LPC_2494).
Step 3: AMP => ADP. ATP + AMP <=> 2 ADP (R00127, EC 2.7.4.3). Catalysed by adenylate kinase: adk (LPC_0827).
Step 4: ADP => ATP. ATP + NDP <=> ADP + Nucleoside triphosphate (R00331, EC 2.7.4.6). Catalysed by nucleoside-diphosphate kinase: ndk.

[Reaction sequence 8]
Step 1: Octanoyl-[acp] => [Lipoyl-carrier protein E2]-N6-octanoyl-L-lysine. Octanoyl-[acp] + Lipoyl-carrier protein E2 <=> [Lipoyl-carrier protein E2]-N6-octanoyl-L-lysine + Acyl-carrier protein (R12427, EC 2.3.1.181). Catalysed by lipoyl(octanoyl) transferase: lssX (LPC_0931).
Step 2: [Lipoyl-carrier protein E2]-N6-octanoyl-L-lysine => Enzyme N6-(dihydrolipoyl)lysine. [Lipoyl-carrier protein E2]-N6-octanoyl-L-lysine + [Fe-S] cluster scaffold protein carrying a [4Fe-4S]2+ cluster + 2 S-Adenosyl-L-methionine + 2 Reduced [2Fe-2S] ferredoxin + 8 H+ <=> Enzyme N6-(dihydrolipoyl)lysine + [Fe-S] cluster scaffold protein + 2 Hydrogen sulfide + 4 Fe2+ + 2 L-Methionine + 2 5'-Deoxyadenosine + 2 Oxidized [2Fe-2S] ferredoxin (R12423, EC 2.8.1.8). Catalysed by lipoyl synthase: lipA (LPC_2548).
Step 3: From the substrate of step 1: Octanoyl-[acp] => [Glycine cleavage system H]-N6-octanoyl-L-lysine. Octanoyl-[acp] + Glycine cleavage system H <=> [Glycine cleavage system H]-N6-octanoyl-L-lysine + Acyl-carrier protein (R12428, EC 2.3.1.181). Catalysed by lipoyl(octanoyl) transferase: lssX.
Step 4: [Glycine cleavage system H]-N6-octanoyl-L-lysine => Dihydrolipoylprotein. [Glycine cleavage system H]-N6-octanoyl-L-lysine + [Fe-S] cluster scaffold protein carrying a [4Fe-4S]2+ cluster + 2 S-Adenosyl-L-methionine + 2 Reduced [2Fe-2S] ferredoxin + 8 H+ <=> Dihydrolipoylprotein + [Fe-S] cluster scaffold protein + 2 Hydrogen sulfide + 4 Fe2+ + 2 L-Methionine + 2 5'-Deoxyadenosine + 2 Oxidized [2Fe-2S] ferredoxin (R12424, EC 2.8.1.8). Catalysed by lipoyl synthase: lipA.

[Reaction sequence 9]
Step 1: L-Glutamate => gamma-L-Glutamyl-L-cysteine. ATP + L-Glutamate + L-Cysteine <=> ADP + Orthophosphate + gamma-L-Glutamyl-L-cysteine (R00894, EC 6.3.2.2). Catalysed by glutamate---cysteine ligase: LPC_1292.
Step 2: gamma-L-Glutamyl-L-cysteine => Glutathione. ATP + gamma-L-Glutamyl-L-cysteine + Glycine <=> ADP + Orthophosphate + Glutathione (R00497, EC 6.3.2.3). Catalysed by glutathione synthase: gshB (LPC_1291).

[Reaction sequence 10 (genes listed for only part of it)]
Step 1: GTP => 2,5-Diamino-6-(5-phospho-D-ribosylamino)pyrimidin-4(3H)-one. GTP + 4 H2O <=> Formate + 2,5-Diamino-6-(5-phospho-D-ribosylamino)pyrimidin-4(3H)-one + 2 Orthophosphate (R00425, EC 3.5.4.25). Catalysed by 3,4-dihydroxy 2-butanone 4-phosphate synthase / GTP cyclohydrolase II: ribA (LPC_0646).
Step 2: 2,5-Diamino-6-(5-phospho-D-ribosylamino)pyrimidin-4(3H)-one => 5-Amino-6-(5'-phosphoribosylamino)uracil. 2,5-Diamino-6-(5-phospho-D-ribosylamino)pyrimidin-4(3H)-one + H2O <=> 5-Amino-6-(5'-phosphoribosylamino)uracil + Ammonia (R03459, EC 3.5.4.26). Catalysed by diaminohydroxyphosphoribosylaminopyrimidine deaminase / 5-amino-6-(5-phosphoribosylamino)uracil reductase: ribD (LPC_0643).
Step 3: 5-Amino-6-(5'-phosphoribosylamino)uracil => 5-Amino-6-(5'-phospho-D-ribitylamino)uracil. 5-Amino-6-(5'-phospho-D-ribitylamino)uracil + NADP+ <=> 5-Amino-6-(5'-phosphoribosylamino)uracil + NADPH + H+ (R03458, EC 1.1.1.193). Catalysed by diaminohydroxyphosphoribosylaminopyrimidine deaminase / 5-amino-6-(5-phosphoribosylamino)uracil reductase: ribD.
Step 4: 5-Amino-6-(5'-phospho-D-ribitylamino)uracil => 5-Amino-6-(1-D-ribitylamino)uracil. Reaction R07280. No gene is listed for this step.
Step 5: New starting compound: D-Ribulose 5-phosphate => L-3,4-Dihydroxybutan-2-one 4-phosphate. D-Ribulose 5-phosphate <=> L-3,4-Dihydroxybutan-2-one 4-phosphate + Formate (R07281, EC 4.1.99.12). Catalysed by 3,4-dihydroxy 2-butanone 4-phosphate synthase / GTP cyclohydrolase II: ribA.
Step 6: 5-Amino-6-(1-D-ribitylamino)uracil + L-3,4-Dihydroxybutan-2-one 4-phosphate => 6,7-Dimethyl-8-(D-ribityl)lumazine. 5-Amino-6-(1-D-ribitylamino)uracil + L-3,4-Dihydroxybutan-2-one 4-phosphate <=> 6,7-Dimethyl-8-(D-ribityl)lumazine + 2 H2O + Orthophosphate (R04457, EC 2.5.1.78). Catalysed by 6,7-dimethyl-8-ribityllumazine synthase: ribH (LPC_0647).
Step 7: 6,7-Dimethyl-8-(D-ribityl)lumazine => Riboflavin. 2 6,7-Dimethyl-8-(D-ribityl)lumazine <=> Riboflavin + 5-Amino-6-(1-D-ribitylamino)uracil (R00066, EC 2.5.1.9). Catalysed by riboflavin synthase: ribE (LPC_0645).
Step 8: Riboflavin => FMN. ATP + Riboflavin <=> ADP + FMN (R00549, EC 2.7.1.26). Catalysed by riboflavin kinase / FMN adenylyltransferase: ribF (LPC_2354).
Step 9: FMN => FAD. ATP + FMN <=> Diphosphate + FAD (R00161, EC 2.7.7.2). Catalysed by riboflavin kinase / FMN adenylyltransferase: ribF.

[Reaction sequence 11 (genes listed for only part of it)]
Step 1: Chorismate <=> 4-Hydroxybenzoate. Reaction R01302. No gene is listed for this step.
Step 2: 4-Hydroxybenzoate + all-trans-Polyprenyl diphosphate => 4-Hydroxy-3-polyprenylbenzoate. all-trans-Polyprenyl diphosphate + 4-Hydroxybenzoate <=> 4-Hydroxy-3-polyprenylbenzoate + Diphosphate (R05000, EC 2.5.1.39). Catalysed by 4-hydroxybenzoate polyprenyltransferase: ubiA (LPC_0846).
Step 3: 4-Hydroxy-3-polyprenylbenzoate => 2-Polyprenylphenol. 2-Polyprenylphenol + CO2 <=> 4-Hydroxy-3-polyprenylbenzoate (R04985, EC 4.1.1.98). Catalysed by 4-hydroxy-3-polyprenylbenzoate decarboxylase: ubiD (LPC_3239); flavin prenyltransferase: ubiX (LPC_3169).
Step 4: 2-Polyprenylphenol => 2-Polyprenyl-6-hydroxyphenol. 2-Polyprenylphenol + NADPH + H+ + Oxygen <=> 2-Polyprenyl-6-hydroxyphenol + NADP+ + H2O (R08768, EC 1.14.13.240). Catalysed by 2-polyprenylphenol 6-hydroxylase: LPC_0101.
Step 5: 2-Polyprenyl-6-hydroxyphenol => 2-Polyprenyl-6-methoxyphenol. 2-Polyprenyl-6-hydroxyphenol + S-Adenosyl-L-methionine <=> 2-Polyprenyl-6-methoxyphenol + S-Adenosyl-L-homocysteine (R08769, EC 2.1.1.222). Catalysed by 2-polyprenyl-6-hydroxyphenyl methylase / 3-demethylubiquinone-9 3-methyltransferase: ubiG (LPC_1128).
Step 6: 2-Polyprenyl-6-methoxyphenol => 2-Methoxy-6-all-trans-polyprenyl-1,4-benzoquinol. 2-Polyprenyl-6-methoxyphenol + Oxygen <=> 2-Methoxy-6-all-trans-polyprenyl-1,4-benzoquinol + H2O (R12658, EC 1.14.13.-). Catalysed by 2-octaprenyl-6-methoxyphenol hydroxylase: ubiH (LPC_0100).
Step 7: 2-Methoxy-6-all-trans-polyprenyl-1,4-benzoquinol => 5-Methoxy-2-methyl-3-(all-trans-polyprenyl)benzene-1,4-diol. S-Adenosyl-L-methionine + 2-Methoxy-6-all-trans-polyprenyl-1,4-benzoquinol <=> S-Adenosyl-L-homocysteine + 5-Methoxy-2-methyl-3-(all-trans-polyprenyl)benzene-1,4-diol (R09737, EC 2.1.1.201). Catalysed by demethylmenaquinone methyltransferase / 2-methoxy-6-polyprenyl-1,4-benzoquinol methylase: ubiE (LPC_3203).
Step 8: 5-Methoxy-2-methyl-3-(all-trans-polyprenyl)benzene-1,4-diol => 3-Demethylubiquinol. 5-Methoxy-2-methyl-3-(all-trans-polyprenyl)benzene-1,4-diol + Reduced acceptor + Oxygen <=> 3-Demethylubiquinol + Acceptor + H2O (R12067, EC 1.14.99.60). Catalysed by 3-demethoxyubiquinol 3-hydroxylase: LPC_0029.
Step 9: 3-Demethylubiquinol => Ubiquinol. S-Adenosyl-L-methionine + 3-Demethylubiquinol <=> S-Adenosyl-L-homocysteine + Ubiquinol (R12657, EC 2.1.1.64). Catalysed by 2-polyprenyl-6-hydroxyphenyl methylase / 3-demethylubiquinone-9 3-methyltransferase: ubiG.

[Reaction sequence 12 (genes listed for only part of it)]
Step 1: GTP => 2,5-Diamino-6-(5-phospho-D-ribosylamino)pyrimidin-4(3H)-one. Reaction R00425 (ribA), as in step 1 of reaction sequence 10.
Step 2: 2,5-Diamino-6-(5-phospho-D-ribosylamino)pyrimidin-4(3H)-one => Dihydroneopterin phosphate. Reaction R11072. No gene is listed for this step.
Step 3: Dihydroneopterin phosphate => 7,8-Dihydroneopterin. Reaction R04621. No gene is listed for this step.
Step 4: 7,8-Dihydroneopterin => 6-(Hydroxymethyl)-7,8-dihydropterin. 7,8-Dihydroneopterin <=> Glycolaldehyde + 6-(Hydroxymethyl)-7,8-dihydropterin (R03504, EC 4.1.2.25). Catalysed by 7,8-dihydroneopterin aldolase/epimerase/oxygenase: folB (LPC_1513).
Step 5: 6-(Hydroxymethyl)-7,8-dihydropterin => 6-Hydroxymethyl-7,8-dihydropterin diphosphate. ATP + 6-(Hydroxymethyl)-7,8-dihydropterin <=> AMP + 6-Hydroxymethyl-7,8-dihydropterin diphosphate (R03503, EC 2.7.6.3). Catalysed by 2-amino-4-hydroxy-6-hydroxymethyldihydropteridine diphosphokinase: folK (LPC_0960).
Step 6: From the product of step 4: 6-(Hydroxymethyl)-7,8-dihydropterin => Dihydropteroate. 6-(Hydroxymethyl)-7,8-dihydropterin + 4-Aminobenzoate <=> Dihydropteroate + H2O (R03066, EC 2.5.1.15). Catalysed by dihydropteroate synthase: folP (LPC_3081).
Step 7: From the product of step 5: 6-Hydroxymethyl-7,8-dihydropterin diphosphate => Dihydropteroate. 6-Hydroxymethyl-7,8-dihydropterin diphosphate + 4-Aminobenzoate <=> Diphosphate + Dihydropteroate (R03067, EC 2.5.1.15). Catalysed by dihydropteroate synthase: folP.
Step 8: Dihydropteroate => Dihydrofolate. ATP + Dihydropteroate + L-Glutamate <=> ADP + Orthophosphate + Dihydrofolate (R02237, EC 6.3.2.12, 6.3.2.17). Catalysed by dihydrofolate synthase / folylpolyglutamate synthase: folC (LPC_0758).
Step 9: Dihydrofolate <=> Tetrahydrofolate. Tetrahydrofolate + NAD+ <=> Dihydrofolate + NADH + H+ (R00936, EC 1.5.1.3). Catalysed by dihydrofolate reductase: folA (LPC_0379). Alternatively: Tetrahydrofolate + NADP+ <=> Dihydrofolate + NADPH + H+ (R00939, EC 1.5.1.3). Catalysed by dihydrofolate reductase: folA.

[Reaction sequence 13]
Step 1: L-Glutamine => Carbamoyl phosphate. 2 ATP + L-Glutamine + HCO3- + H2O <=> 2 ADP + Orthophosphate + L-Glutamate + Carbamoyl phosphate (R00575, EC 6.3.5.5). Catalysed by carbamoyl-phosphate synthase large subunit: carB (LPC_0516); carbamoyl-phosphate synthase small subunit: carA (LPC_1507).
Step 2: Carbamoyl phosphate => N-Carbamoyl-L-aspartate. Carbamoyl phosphate + L-Aspartate <=> Orthophosphate + N-Carbamoyl-L-aspartate (R01397, EC 2.1.3.2). Catalysed by aspartate carbamoyltransferase catalytic subunit: pyrB (LPC_2715).
Step 3: N-Carbamoyl-L-aspartate => (S)-Dihydroorotate. (S)-Dihydroorotate + H2O <=> N-Carbamoyl-L-aspartate (R01993, EC 3.5.2.3). Catalysed by dihydroorotase: pyrC (LPC_3278).
Step 4: (S)-Dihydroorotate => Orotate. (S)-Dihydroorotate + Quinone <=> Orotate + Hydroquinone (R01868, EC 1.3.5.2). Catalysed by dihydroorotate dehydrogenase: pyrD (LPC_1265).
Step 5: Orotate + 5-Phospho-alpha-D-ribose 1-diphosphate => Orotidine 5'-phosphate. Orotidine 5'-phosphate + Diphosphate <=> Orotate + 5-Phospho-alpha-D-ribose 1-diphosphate (R01870, EC 2.4.2.10). Catalysed by orotate phosphoribosyltransferase: pyrE (LPC_0672).
Step 6: Orotidine 5'-phosphate => UMP. Orotidine 5'-phosphate <=> UMP + CO2 (R00965, EC 4.1.1.23). Catalysed by orotidine-5'-phosphate decarboxylase: pyrF (LPC_0841).

[Reaction sequence 14 (genes listed for only part of it)]
Step 1: D-Erythrose 4-phosphate <=> 4-Phospho-D-erythronate. Reaction R01825. No gene is listed for this step.
Step 2: 4-Phospho-D-erythronate <=> 2-Oxo-3-hydroxy-4-phosphobutanoate. 4-Phospho-D-erythronate + NAD+ <=> 2-Oxo-3-hydroxy-4-phosphobutanoate + NADH + H+ (R04210, EC 1.1.1.290). Catalysed by erythronate-4-phosphate dehydrogenase: pdxB (LPC_2373).
Step 3: 2-Oxo-3-hydroxy-4-phosphobutanoate <=> O-Phospho-4-hydroxy-L-threonine. O-Phospho-4-hydroxy-L-threonine + 2-Oxoglutarate <=> 2-Oxo-3-hydroxy-4-phosphobutanoate + L-Glutamate (R05085, EC 2.6.1.52). Catalysed by phosphoserine aminotransferase: serC (LPC_0834).
Step 4: O-Phospho-4-hydroxy-L-threonine => 2-Amino-3-oxo-4-phosphonooxybutyrate. O-Phospho-4-hydroxy-L-threonine + NAD+ <=> 2-Amino-3-oxo-4-phosphonooxybutyrate + NADH + H+ (R05681, EC 1.1.1.262). Catalysed by 4-hydroxythreonine-4-phosphate dehydrogenase: pdxA (LPC_0378).
Step 5: 2-Amino-3-oxo-4-phosphonooxybutyrate => 3-Amino-2-oxopropyl phosphate. 2-Amino-3-oxo-4-phosphonooxybutyrate <=> 3-Amino-2-oxopropyl phosphate + CO2 (R07406, EC 1.1.1.262). Catalysed by 4-hydroxythreonine-4-phosphate dehydrogenase: pdxA.
Step 6: 3-Amino-2-oxopropyl phosphate => Pyridoxine phosphate. 3-Amino-2-oxopropyl phosphate + 1-Deoxy-D-xylulose 5-phosphate <=> Pyridoxine phosphate + Orthophosphate + 2 H2O (R05838, EC 2.6.99.2). Catalysed by pyridoxine 5-phosphate synthase: pdxJ (LPC_2343).
Step 7: Pyridoxine phosphate => Pyridoxal phosphate. Pyridoxine phosphate + Oxygen <=> Hydrogen peroxide + Pyridoxal phosphate (R00278, EC 1.4.3.5). Catalysed by pyridoxamine 5'-phosphate oxidase: pdxH (LPC_1588), pdxH (LPC_2766).

[Reaction sequence 15 (genes listed for only part of it)]
Step 1: Tetrahydrofolate => 5,10-Methylenetetrahydrofolate. 5,10-Methylenetetrahydrofolate + Glycine + H2O <=> Tetrahydrofolate + L-Serine (R00945, EC 2.1.2.1). Catalysed by glycine hydroxymethyltransferase: glyA (LPC_2567).
Step 2: 5,10-Methylenetetrahydrofolate <=> 5,10-Methenyltetrahydrofolate. 5,10-Methylenetetrahydrofolate + NADP+ <=> 5,10-Methenyltetrahydrofolate + NADPH (R01220, EC 1.5.1.5). Catalysed by methylenetetrahydrofolate dehydrogenase (NADP+) / methenyltetrahydrofolate cyclohydrolase: folD (LPC_0722).
Step 3: 5,10-Methenyltetrahydrofolate <=> 10-Formyltetrahydrofolate. 5,10-Methenyltetrahydrofolate + H2O <=> 10-Formyltetrahydrofolate + H+ (R01655, EC 3.5.4.9). Catalysed by methylenetetrahydrofolate dehydrogenase (NADP+) / methenyltetrahydrofolate cyclohydrolase: folD.
Step 4: 10-Formyltetrahydrofolate => Tetrahydrofolate. Reaction R00943. No gene is listed for this step.

[Reaction sequence 16 (genes listed for only part of it)]
Step 1: L-Valine <=> 3-Methyl-2-oxobutanoic acid. Reaction R01214. No gene is listed for this step.
Step 2: 3-Methyl-2-oxobutanoic acid => 2-Dehydropantoate. 5,10-Methylenetetrahydrofolate + 3-Methyl-2-oxobutanoic acid + H2O <=> Tetrahydrofolate + 2-Dehydropantoate (R01226, EC 2.1.2.11). Catalysed by 3-methyl-2-oxobutanoate hydroxymethyltransferase: panB (LPC_0478).
Step 3: 2-Dehydropantoate => (R)-Pantoate. Reaction R02472. No gene is listed for this step.
Step 4: New starting compound: L-Aspartate => beta-Alanine. L-Aspartate <=> beta-Alanine + CO2 (R00489, EC 4.1.1.11). Catalysed by aspartate 1-decarboxylase: panD (LPC_3234).
Step 5: (R)-Pantoate + beta-Alanine => Pantothenate. ATP + (R)-Pantoate + beta-Alanine <=> AMP + Diphosphate + Pantothenate (R02473, EC 6.3.2.1). Catalysed by pantoate--beta-alanine ligase: panC (LPC_0477).

[Further reactions]
- Uroporphyrinogen III => Precorrin 2. 2 S-Adenosyl-L-methionine + Uroporphyrinogen III <=> 2 S-Adenosyl-L-homocysteine + Precorrin 2 (R03194, EC 2.1.1.107). Catalysed by uroporphyrin-III C-methyltransferase: hemX (LPC_0393).
- 1-Deoxy-D-xylulose 5-phosphate + Iminoglycine + Thiocarboxy-[sulfur-carrier protein] => 2-[(2R,5Z)-2-Carboxy-4-methylthiazol-5(2H)-ylidene]ethyl phosphate. 1-Deoxy-D-xylulose 5-phosphate + Iminoglycine + Thiocarboxy-[sulfur-carrier protein] <=> 2-[(2R,5Z)-2-Carboxy-4-methylthiazol-5(2H)-ylidene]ethyl phosphate + Sulfur-carrier protein + 2 H2O (R10247, EC 2.8.1.10). Catalysed by thiazole synthase: thiG (LPC_0991).
- 4-Amino-2-methyl-5-(phosphooxymethyl)pyrimidine => 4-Amino-5-hydroxymethyl-2-methylpyrimidine diphosphate. ATP + 4-Amino-2-methyl-5-(phosphooxymethyl)pyrimidine <=> ADP + 4-Amino-5-hydroxymethyl-2-methylpyrimidine diphosphate (R04509, EC 2.7.4.7). Catalysed by hydroxymethylpyrimidine kinase / phosphomethylpyrimidine kinase / thiamine-phosphate diphosphorylase: thiDE (LPC_0992).
- 4-Amino-5-hydroxymethyl-2-methylpyrimidine diphosphate + 2-(2-Carboxy-4-methylthiazol-5-yl)ethyl phosphate => Thiamin monophosphate. 4-Amino-5-hydroxymethyl-2-methylpyrimidine diphosphate + 2-(2-Carboxy-4-methylthiazol-5-yl)ethyl phosphate <=> Thiamin monophosphate + Diphosphate + CO2 (R10712, EC 2.5.1.3). Catalysed by hydroxymethylpyrimidine kinase / phosphomethylpyrimidine kinase / thiamine-phosphate diphosphorylase: thiDE.
- Thiamin monophosphate => Thiamin diphosphate. ATP + Thiamin monophosphate <=> ADP + Thiamin diphosphate (R00617, EC 2.7.4.16). Catalysed by thiamine-monophosphate kinase: thiL (LPC_2564).
- Demethylmenaquinol => Menaquinol. Demethylmenaquinol + S-Adenosyl-L-methionine <=> Menaquinol + S-Adenosyl-L-homocysteine (R09736, EC 2.1.1.163). Catalysed by demethylmenaquinone methyltransferase / 2-methoxy-6-polyprenyl-1,4-benzoquinol methylase: ubiE.
- Coproporphyrin III => Fe-coproporphyrin III. Fe-coproporphyrin III + 2 H+ <=> Coproporphyrin III + Fe2+ (R11329, EC 4.99.1.9). Catalysed by protoporphyrin/coproporphyrin ferrochelatase: hemH.
- L-Kynurenine => 3-Hydroxy-L-kynurenine. L-Kynurenine + Oxygen + NADPH + H+ <=> 3-Hydroxy-L-kynurenine + NADP+ + H2O (R01960, EC 1.14.13.9). Catalysed by kynurenine 3-monooxygenase: LPC_2401.
- Glycine => Iminoglycine. Glycine + Oxygen <=> Iminoglycine + Hydrogen peroxide (R07463, EC 1.4.3.19). Catalysed by glycine oxidase: LPC_0989.
- Thiamine => Thiamin diphosphate. ATP + Thiamine <=> AMP + Thiamin diphosphate (R00619, EC 2.7.6.2). Catalysed by thiamine pyrophosphokinase: LPC_1977.
- Pyridoxal phosphate => 4-Amino-2-methyl-5-(phosphooxymethyl)pyrimidine. Pyridoxal phosphate + L-Histidine <=> 4-Amino-2-methyl-5-(phosphooxymethyl)pyrimidine (R10686). Catalysed by pyrimidine precursor biosynthesis enzyme: thi3 (LPC_0988).
- 8-Amino-7-(carboxyamino)nonanoate => Dethiobiotin. 8-Amino-7-(carboxyamino)nonanoate + ATP <=> Dethiobiotin + ADP + Orthophosphate (R12934, EC 6.3.3.3). Catalysed by dethiobiotin synthetase: bioD.
- Chorismate => 4-Amino-4-deoxychorismate. Chorismate + L-Glutamine <=> 4-Amino-4-deoxychorismate + L-Glutamate (R01716, EC 2.6.1.85). Catalysed by para-aminobenzoate synthetase component I: pabB (LPC_0979).
- 4-Amino-4-deoxychorismate => 4-Aminobenzoate. 4-Amino-4-deoxychorismate <=> 4-Aminobenzoate + Pyruvate (R05553, EC 4.1.3.38). Catalysed by 4-amino-4-deoxychorismate lyase: LPC_2707.
- Phylloquinone => Phylloquinol. Phylloquinone + NADH + H+ <=> Phylloquinol + NAD+ (R03816, EC 1.6.5.2). Catalysed by NAD(P)H dehydrogenase (quinone): wrbA (LPC_2648).
- Heme => Heme O. Heme + H2O + trans,trans-Farnesyl diphosphate <=> Heme O + Diphosphate (R07411, EC 2.5.1.141). Catalysed by heme o synthase: LPC_2931.
- Heme O => Heme A. Heme O + H2O + 2 Acceptor <=> Heme A + 2 Reduced acceptor (R07412, EC 1.17.99.9). Catalysed by heme a synthase: LPC_2932.
- GTP => 7,8-Dihydroneopterin 3'-triphosphate. GTP + H2O <=> 7,8-Dihydroneopterin 3'-triphosphate + Formate (R00424, EC 3.5.4.16). Catalysed by GTP cyclohydrolase IA: LPC_3050.
- 7,8-Dihydroneopterin 3'-triphosphate => 6-Pyruvoyltetrahydropterin. 7,8-Dihydroneopterin 3'-triphosphate <=> 6-Pyruvoyltetrahydropterin + Triphosphate (R04286, EC 4.2.3.12). Catalysed by 6-pyruvoyltetrahydropterin/6-carboxytetrahydropterin synthase: LPC_3150.
- 4-Methyl-5-(2-phosphooxyethyl)thiazole + 4-Amino-5-hydroxymethyl-2-methylpyrimidine diphosphate => Thiamin monophosphate. 4-Amino-5-hydroxymethyl-2-methylpyrimidine diphosphate + 4-Methyl-5-(2-phosphooxyethyl)thiazole <=> Diphosphate + Thiamin monophosphate (R03223, EC 2.5.1.3). Catalysed by hydroxymethylpyrimidine kinase / phosphomethylpyrimidine kinase / thiamine-phosphate diphosphorylase: thiDE.
- Menaquinone => Menaquinol. Menaquinone + H+ + NADH <=> Menaquinol + NAD+ (R02964, EC 1.6.5.2). Catalysed by NAD(P)H dehydrogenase (quinone): wrbA.
- NAD+ => NADP+. ATP + NAD+ <=> ADP + NADP+ (R00104, EC 2.7.1.23). Catalysed by NAD+ kinase: LPC_3110.
- Dihydrofolate <=> Folate. Dihydrofolate + NAD+ <=> Folate + NADH + H+ (R02235, EC 1.5.1.3). Catalysed by dihydrofolate reductase: folA.
- Folate => Tetrahydrofolate. Tetrahydrofolate + 2 NAD+ <=> Folate + 2 NADH + 2 H+ (R00937, EC 1.5.1.3). Catalysed by dihydrofolate reductase: folA.
- Tetrahydrofolate <=> THF-L-glutamate. ATP + Tetrahydrofolate + L-Glutamate <=> ADP + Orthophosphate + THF-L-glutamate (R00942, EC 6.3.2.17). Catalysed by dihydrofolate synthase / folylpolyglutamate synthase: folC.
- Folate => Tetrahydrofolate. Tetrahydrofolate + 2 NADP+ <=> Folate + 2 NADPH + 2 H+ (R00940, EC 1.5.1.3). Catalysed by dihydrofolate reductase: folA.
- Dihydrofolate <=> Folate. Dihydrofolate + NADP+ <=> Folate + NADPH + H+ (R02236, EC 1.5.1.3). Catalysed by dihydrofolate reductase: folA.
- 4-Amino-5-hydroxymethyl-2-methylpyrimidine => 4-Amino-2-methyl-5-(phosphooxymethyl)pyrimidine. ATP + 4-Amino-5-hydroxymethyl-2-methylpyrimidine <=> ADP + 4-Amino-2-methyl-5-(phosphooxymethyl)pyrimidine (R03471, EC 2.7.1.49). Catalysed by hydroxymethylpyrimidine kinase / phosphomethylpyrimidine kinase / thiamine-phosphate diphosphorylase: thiDE.
- Enzyme N6-(dihydrolipoyl)lysine <=> Enzyme N6-(lipoyl)lysine. Enzyme N6-(dihydrolipoyl)lysine + NAD+ <=> Enzyme N6-(lipoyl)lysine + NADH + H+ (R07618, EC 1.8.1.4). Catalysed by dihydrolipoyl dehydrogenase: lpdA (LPC_0921).
- L-Methionine => S-Adenosyl-L-methionine. Orthophosphate + Diphosphate + S-Adenosyl-L-methionine <=> ATP + L-Methionine + H2O (R00177, EC 2.5.1.6). Catalysed by S-adenosylmethionine synthetase: metK (LPC_1506).
- Nicotinamide => Nicotinate. Nicotinamide + H2O <=> Nicotinate + Ammonia (R01268, EC 3.5.1.19). Catalysed by nicotinamidase/pyrazinamidase: pncA (LPC_0347).
- Nicotinate => Nicotinate D-ribonucleotide. Nicotinate D-ribonucleotide + Diphosphate + ADP + Orthophosphate <=> Nicotinate + 5-Phospho-alpha-D-ribose 1-diphosphate + ATP + H2O + H+ (R01724, EC 6.3.4.21). Catalysed by nicotinate phosphoribosyltransferase: pncB (LPC_0346).
- Biopterin => Tetrahydrobiopterin. Tetrahydrobiopterin + 2 NADP+ <=> Biopterin + 2 NADPH + 2 H+ (R01812, EC 1.5.1.33). Catalysed by pteridine reductase: phaB (LPC_3148).
- 3-(4-Hydroxyphenyl)pyruvate => Homogentisate. 3-(4-Hydroxyphenyl)pyruvate + Oxygen <=> Homogentisate + CO2 (R02521, EC 1.13.11.27). Catalysed by 4-hydroxyphenylpyruvate dioxygenase: hpd (LPC_1747).
- L-Cysteine => [Enzyme]-S-sulfanylcysteine. [Enzyme]-cysteine + L-Cysteine <=> [Enzyme]-S-sulfanylcysteine + L-Alanine (R07460, EC 2.8.1.7). Catalysed by cysteine desulfurase: iscS (LPC_1186).
- Biopterin => 7,8-Dihydrobiopterin. 7,8-Dihydrobiopterin + NADP+ <=> Biopterin + NADPH + H+ (R12644, EC 1.5.1.33). Catalysed by pteridine reductase: phaB.
- 7,8-Dihydrobiopterin => Tetrahydrobiopterin. Tetrahydrobiopterin + NADP+ <=> 7,8-Dihydrobiopterin + NADPH + H+ (R11765, EC 1.5.1.3, 1.5.1.33). Catalysed by dihydrofolate reductase: folA; pteridine reductase: phaB.
- THF-polyglutamate <=> THF-polyglutamate. ATP + THF-polyglutamate(n) + L-Glutamate <=> ADP + Orthophosphate + THF-polyglutamate(n+1) (R04241, EC 6.3.2.17). Catalysed by dihydrofolate synthase / folylpolyglutamate synthase: folC.

This pathway is Biosynthesis of cofactors - Legionella pneumophila Corby.
KEGG pathway lpc01240
Class: Pathway map

[Modules complete in this genome]
- Adenine ribonucleotide biosynthesis, IMP => ADP,ATP (M00049)
- Pyrimidine ribonucleotide biosynthesis, UMP => UDP/UTP,CDP/CTP (M00052)
- NAD biosynthesis, aspartate => quinolinate => NAD (M00115)
- Glutathione biosynthesis, glutamate => glutathione (M00118)
- Coenzyme A biosynthesis, pantothenate => CoA (M00120)
- Heme biosynthesis, plants and bacteria, glutamate => heme (M00121)
- Biotin biosynthesis, pimeloyl-ACP/CoA => biotin (M00123)
- Pimeloyl-ACP biosynthesis, BioC-BioH pathway, malonyl-ACP => pimeloyl-ACP (M00572)
- Lipoic acid biosynthesis, plants and bacteria, octanoyl-ACP => dihydrolipoyl-E2/H (M00881)
